Fatty acid synthesis in Sarcina nov ERR1204023
Subsystem of AGORA2 Sarcina nov ERR1204023, a genome-scale metabolic model of Sarcina nov ERR1204023, version 2.01. It holds 97 reactions and 10 genes.

reaction | equation | compartment | EC | gene rule | PMID
3OAS100: 3-oxoacyl-[acyl-carrier-protein] synthase (n-C10:0) | H+ + Malonyl-[acyl-carrier protein] + Octanoyl-ACP (n-C8:0ACP) => 3-Oxodecanoyl-[acyl-carrier protein] + acyl carrier protein + CO2 | cytosol | 2.3.1.41 | ERR1204023.contigs.RAST.CDS.2884 and ERR1204023.contigs.RAST.CDS.2887 | -
3OAR100: 3-oxoacyl-[acyl-carrier-protein] reductase (n-C10:0) | 3-Oxodecanoyl-[acyl-carrier protein] + H+ + NADPH <=> (R)-3-Hydroxydecanoyl-[acyl-carrier protein] + NADP+ | cytosol | 1.1.1.100 | ERR1204023.contigs.RAST.CDS.2886 or ERR1204023.contigs.RAST.CDS.2487 or ERR1204023.contigs.RAST.CDS.2721 | -
3OAS10M11: 10-methyl-undecanoyl-ACPmalonyl-[acyl-carrier-protein] C-acyltransferase (decarboxylating) | 10-methyl-undecanoyl-ACP + H+ + Malonyl-[acyl-carrier protein] => 12-methyl-3-oxo-tridecanoyl-ACP + acyl carrier protein + CO2 | cytosol | 2.3.1.41 | ERR1204023.contigs.RAST.CDS.2884 and ERR1204023.contigs.RAST.CDS.2887 | -
3OAR12M13: 12-methyl-3-oxo-tridecanoyl-ACPNADP+ oxidoreductase | 12-methyl-3-oxo-tridecanoyl-ACP + H+ + NADPH <=> 12-methyl-3-hydroxy-tridecanoyl-ACP + NADP+ | cytosol | 1.1.1.100 | ERR1204023.contigs.RAST.CDS.2721 or ERR1204023.contigs.RAST.CDS.2487 or ERR1204023.contigs.RAST.CDS.2886 | -
3OAS120: 3-oxoacyl-[acyl-carrier-protein] synthase (n-C12:0) | Decanoyl-ACP (n-C10:0ACP) + H+ + Malonyl-[acyl-carrier protein] => 3-Oxododecanoyl-[acyl-carrier protein] + acyl carrier protein + CO2 | cytosol | 2.3.1.41 | ERR1204023.contigs.RAST.CDS.2887 and ERR1204023.contigs.RAST.CDS.2884 | -
3OAR120: 3-oxoacyl-[acyl-carrier-protein] reductase (n-C12:0) | 3-Oxododecanoyl-[acyl-carrier protein] + H+ + NADPH <=> (R)-3-Hydroxydodecanoyl-[acyl-carrier protein] + NADP+ | cytosol | 1.1.1.100 | ERR1204023.contigs.RAST.CDS.2721 or ERR1204023.contigs.RAST.CDS.2487 or ERR1204023.contigs.RAST.CDS.2886 | -
3OAS12M13: 12-methyl-tridecanoyl-ACPmalonyl-[acyl-carrier-protein] C-acyltransferase (decarboxylating) | 12-methyl-tridecanoyl-ACP + H+ + Malonyl-[acyl-carrier protein] => 14-methyl-3-oxo-pentadecanoyl-ACP + acyl carrier protein + CO2 | cytosol | 2.3.1.41 | ERR1204023.contigs.RAST.CDS.2884 and ERR1204023.contigs.RAST.CDS.2887 | -
3OAR14M15: 14-methyl-3-oxo-pentadecanoyl-ACPNADP+ oxidoreductase | 14-methyl-3-oxo-pentadecanoyl-ACP + H+ + NADPH <=> 14-methyl-3-hydroxy-pentadecanoyl-ACP + NADP+ | cytosol | 1.1.1.100 | ERR1204023.contigs.RAST.CDS.2721 or ERR1204023.contigs.RAST.CDS.2487 or ERR1204023.contigs.RAST.CDS.2886 | -
3OAS140: 3-oxoacyl-[acyl-carrier-protein] synthase (n-C14:0) | Dodecanoyl-ACP (n-C12:0ACP) + H+ + Malonyl-[acyl-carrier protein] => 3-Oxotetradecanoyl-[acyl-carrier protein] + acyl carrier protein + CO2 | cytosol | 2.3.1.41 | ERR1204023.contigs.RAST.CDS.2887 and ERR1204023.contigs.RAST.CDS.2884 | -
3OAR140: 3-oxoacyl-[acyl-carrier-protein] reductase (n-C14:0) | 3-Oxotetradecanoyl-[acyl-carrier protein] + H+ + NADPH <=> (R)-3-Hydroxytetradecanoyl-[acyl-carrier protein] + NADP+ | cytosol | 1.1.1.100 | ERR1204023.contigs.RAST.CDS.2886 or ERR1204023.contigs.RAST.CDS.2487 or ERR1204023.contigs.RAST.CDS.2721 | -
3OAS160: 3-oxoacyl-[acyl-carrier-protein] synthase (n-C16:0) | H+ + Malonyl-[acyl-carrier protein] + Myristoyl-ACP (n-C14:0ACP) => 3-Oxohexadecanoyl-[acyl-carrier protein] + acyl carrier protein + CO2 | cytosol | 2.3.1.41 | ERR1204023.contigs.RAST.CDS.2887 and ERR1204023.contigs.RAST.CDS.2884 | -
3OAR160: 3-oxoacyl-[acyl-carrier-protein] reductase (n-C16:0) | 3-Oxohexadecanoyl-[acyl-carrier protein] + H+ + NADPH <=> R-3-hydroxypalmitoyl-[acyl-carrier protein] + NADP+ | cytosol | 1.1.1.100 | ERR1204023.contigs.RAST.CDS.2487 or ERR1204023.contigs.RAST.CDS.2886 or ERR1204023.contigs.RAST.CDS.2721 | -
3OAS180: 3-oxoacyl-[acyl-carrier-protein] synthase (n-C18:0) | H+ + Malonyl-[acyl-carrier protein] + Palmitoyl-ACP (n-C16:0ACP) => 3-Oxooctadecanoyl-[acyl-carrier protein] + acyl carrier protein + CO2 | cytosol | 2.3.1.41 | ERR1204023.contigs.RAST.CDS.2884 and ERR1204023.contigs.RAST.CDS.2887 | -
3OAR180: 3-oxoacyl-[acyl-carrier-protein] reductase (n-C18:0) | 3-Oxooctadecanoyl-[acyl-carrier protein] + H+ + NADPH <=> (R)-3-Hydroxyoctadecanoyl-[acyl-carrier protein] + NADP+ | cytosol | 1.1.1.100 | ERR1204023.contigs.RAST.CDS.2721 or ERR1204023.contigs.RAST.CDS.2886 or ERR1204023.contigs.RAST.CDS.2487 | -
3OAS2M3: 2-methylpropionyl-ACPmalonyl-[acyl-carrier-protein] C-acyltransferase (decarboxylating) | 2-methylpropionyl-ACP,isobutyryl-ACP + H+ + Malonyl-[acyl-carrier protein] => 4-methyl-3-oxo-pentanoyl-ACP + acyl carrier protein + CO2 | cytosol | 2.3.1.41 | ERR1204023.contigs.RAST.CDS.2887 and ERR1204023.contigs.RAST.CDS.2884 | -
3OAR4M5: 4-methyl-3-oxo-pentanoyl-ACPNADP+ oxidoreductase | 4-methyl-3-oxo-pentanoyl-ACP + H+ + NADPH <=> 4-methyl-3-hydroxy-pentanoyl-ACP + NADP+ | cytosol | 1.1.1.100 | ERR1204023.contigs.RAST.CDS.2886 or ERR1204023.contigs.RAST.CDS.2487 or ERR1204023.contigs.RAST.CDS.2721 | -
3OAS3M4: 3-methylbutanoyl-ACPmalonyl-[acyl-carrier-protein] C-acyltransferase (decarboxylating) | 3-methylbutanoyl-ACP,isovaleryl-ACP + H+ + Malonyl-[acyl-carrier protein] => 5-methyl-3-oxo-hexanoyl-ACP + acyl carrier protein + CO2 | cytosol | 2.3.1.41 | ERR1204023.contigs.RAST.CDS.2884 and ERR1204023.contigs.RAST.CDS.2887 | -
3OAR5M6: 5-methyl-3-oxo-hexanoyl-ACPNADP+ oxidoreductase | 5-methyl-3-oxo-hexanoyl-ACP + H+ + NADPH <=> 5-methyl-3-hydroxy-hexanoyl-ACP + NADP+ | cytosol | 1.1.1.100 | ERR1204023.contigs.RAST.CDS.2721 or ERR1204023.contigs.RAST.CDS.2886 or ERR1204023.contigs.RAST.CDS.2487 | -
3HAD5M6: 5-methyl-3-hydroxy-hexanoyl-ACP hydro-lyase | 5-methyl-3-hydroxy-hexanoyl-ACP => 5-methyl-trans-hex-2-enoyl-ACP + H2O | cytosol | 4.2.1.59 | - | -
EAR5M6: 5mthex2eACP[c][e]:nad[c]P+ oxidoreductase (A-specific) | 5-methyl-trans-hex-2-enoyl-ACP + H+ + NADPH => 5-methyl-hexanoyl-ACP + NADP+ | cytosol | 1.3.1.10 | - | -
3OAS5M6: 5-methyl-hexanoyl-ACPmalonyl-[acyl-carrier-protein] C-acyltransferase (decarboxylating) | 5-methyl-hexanoyl-ACP + H+ + Malonyl-[acyl-carrier protein] => 7-methyl-3-oxo-octanoyl-ACP + acyl carrier protein + CO2 | cytosol | 2.3.1.41 | ERR1204023.contigs.RAST.CDS.2887 and ERR1204023.contigs.RAST.CDS.2884 | -
3OAR7M8: 7-methyl-3-oxo-octanoyl-ACPNADP+ oxidoreductase | 7-methyl-3-oxo-octanoyl-ACP + H+ + NADPH <=> 7-methyl-3-hydroxy-octanoyl-ACP + NADP+ | cytosol | 1.1.1.100 | ERR1204023.contigs.RAST.CDS.2886 or ERR1204023.contigs.RAST.CDS.2487 or ERR1204023.contigs.RAST.CDS.2721 | -
3HAD7M8: 7-methyl-3-hydroxy-octanoyl-ACP hydro-lyase | 7-methyl-3-hydroxy-octanoyl-ACP => 7-methyl-trans-oct-2-enoyl-ACP + H2O | cytosol | 4.2.1.59 | - | -
EAR7M8: 7mtoct2eACP[c][e]:nad[c]P+ oxidoreductase (A-specific) | 7-methyl-trans-oct-2-enoyl-ACP + H+ + NADPH => 7-methyl-octanoyl-ACP + NADP+ | cytosol | 1.3.1.10 | - | -
3OAS7M8: 7-methyl-octanoyl-ACPmalonyl-[acyl-carrier-protein] C-acyltransferase (decarboxylating) | 7-methyl-octanoyl-ACP + H+ + Malonyl-[acyl-carrier protein] => 9-methyl-3-oxo-decanoyl-ACP + acyl carrier protein + CO2 | cytosol | 2.3.1.41 | ERR1204023.contigs.RAST.CDS.2884 and ERR1204023.contigs.RAST.CDS.2887 | -
3OAR9M10: 9-methyl-3-oxo-decanoyl-ACPNADP+ oxidoreductase | 9-methyl-3-oxo-decanoyl-ACP + H+ + NADPH <=> 9-methyl-3-hydroxy-decanoyl-ACP + NADP+ | cytosol | 1.1.1.100 | ERR1204023.contigs.RAST.CDS.2721 or ERR1204023.contigs.RAST.CDS.2886 or ERR1204023.contigs.RAST.CDS.2487 | -
3HAD9M10: 9-methyl-3-hydroxy-decanoyl-ACP hydro-lyase | 9-methyl-3-hydroxy-decanoyl-ACP => 9-methyl-trans-dec-2-enoyl-ACP + H2O | cytosol | 4.2.1.59 | - | -
EAR9M10x: 9-methyl-trans-dec-2-enoyl-ACPNAD+ oxidoreductase (A-specific) | 9-methyl-trans-dec-2-enoyl-ACP + H+ + NADH => 9-methyl-decanoyl-ACP + NAD+ | cytosol | 1.3.1.9 | - | -
3OAS9M10: 9-methyl-decanoyl-ACPmalonyl-[acyl-carrier-protein] C-acyltransferase (decarboxylating) | 9-methyl-decanoyl-ACP + H+ + Malonyl-[acyl-carrier protein] => 11-methyl-3-oxo-dodecanoyl-ACP + acyl carrier protein + CO2 | cytosol | 2.3.1.41 | ERR1204023.contigs.RAST.CDS.2887 and ERR1204023.contigs.RAST.CDS.2884 | -
3OAR11M12: 11-methyl-3-oxo-dodecanoyl-ACPNADP+ oxidoreductase | 11-methyl-3-oxo-dodecanoyl-ACP + H+ + NADPH <=> 11-methyl-3-hydroxy-dodecanoyl-ACP + NADP+ | cytosol | 1.1.1.100 | ERR1204023.contigs.RAST.CDS.2487 or ERR1204023.contigs.RAST.CDS.2886 or ERR1204023.contigs.RAST.CDS.2721 | -
3HAD11M12: 11-methyl-3-hydroxy-dodecanoyl-ACP hydro-lyase | 11-methyl-3-hydroxy-dodecanoyl-ACP => 11-methyl-trans-dodec-2-enoyl-ACP + H2O | cytosol | 4.2.1.59 | - | -
EAR11M12x: 11-methyl-trans-dodec-2-enoyl-ACPNAD+ oxidoreductase (A-specific) | 11-methyl-trans-dodec-2-enoyl-ACP + H+ + NADH => 11-methyl-dodecanoyl-ACP + NAD+ | cytosol | 1.3.1.9 | - | -
3OAS11M12: 11-methyl-dodecanoyl-ACPmalonyl-[acyl-carrier-protein] C-acyltransferase (decarboxylating) | 11-methyl-dodecanoyl-ACP + H+ + Malonyl-[acyl-carrier protein] => 13-methyl-3-oxo-tetra-decanoyl-ACP + acyl carrier protein + CO2 | cytosol | 2.3.1.41 | ERR1204023.contigs.RAST.CDS.2884 and ERR1204023.contigs.RAST.CDS.2887 | -
3OAR13M14: 13-methyl-3-oxo-tetra-decanoyl-ACPNADP+ oxidoreductase | 13-methyl-3-oxo-tetra-decanoyl-ACP + H+ + NADPH <=> 13-methyl-3-hydroxy-tetra-decanoyl-ACP + NADP+ | cytosol | 1.1.1.100 | ERR1204023.contigs.RAST.CDS.2886 or ERR1204023.contigs.RAST.CDS.2487 or ERR1204023.contigs.RAST.CDS.2721 | -
3HAD13M14: 13-methyl-3-hydroxy-tetra-decanoyl-ACP hydro-lyase | 13-methyl-3-hydroxy-tetra-decanoyl-ACP => 13-methyl-trans-tetra-dec-2-enoyl-ACP + H2O | cytosol | 4.2.1.59 | - | -
EAR13M14x: 13-methyl-trans-tetra-dec-2-enoyl-ACPNAD+ oxidoreductase (A-specific) | 13-methyl-trans-tetra-dec-2-enoyl-ACP + H+ + NADH => 13-methyl-tetra-decanoyl-ACP + NAD+ | cytosol | 1.3.1.9 | - | -
3OAS13M14: 13-methyl-tetra-decanoyl-ACPmalonyl-[acyl-carrier-protein] C-acyltransferase (decarboxylating) | 13-methyl-tetra-decanoyl-ACP + H+ + Malonyl-[acyl-carrier protein] => 15-methyl-3-oxo-hexa-decanoyl-ACP + acyl carrier protein + CO2 | cytosol | 2.3.1.41 | ERR1204023.contigs.RAST.CDS.2884 and ERR1204023.contigs.RAST.CDS.2887 | -
3OAR15M16: 15-methyl-3-oxo-hexa-decanoyl-ACPNADP+ oxidoreductase | 15-methyl-3-oxo-hexa-decanoyl-ACP + H+ + NADPH <=> 15-methyl-3-hydroxy-hexa-decanoyl-ACP + NADP+ | cytosol | 1.1.1.100 | ERR1204023.contigs.RAST.CDS.2886 or ERR1204023.contigs.RAST.CDS.2487 or ERR1204023.contigs.RAST.CDS.2721 | -
3HAD15M16: 15-methyl-3-hydroxy-hexa-decanoyl-ACP hydro-lyase | 15-methyl-3-hydroxy-hexa-decanoyl-ACP => 15-methyl-trans-hexa-dec-2-enoyl-ACP + H2O | cytosol | 4.2.1.59 | - | -
EAR15M16: 15mtpalm2eACP[c][e]:nad[c]P+ oxidoreductase (A-specific) | 15-methyl-trans-hexa-dec-2-enoyl-ACP + H+ + NADPH => 15-methyl-hexa-decanoyl-ACP + NADP+ | cytosol | 1.3.1.10 | - | -
3OAS4M3O6: 4-methyl-3-oxo-hexanoyl-ACPmalonyl-[acyl-carrier-protein] C-acyltransferase (decarboxylating) | 2-methylbutanoyl-ACP,2-methylbutyryl-ACP + H+ + Malonyl-[acyl-carrier protein] => 4-methyl-3-oxo-hexanoyl-ACP + acyl carrier protein + CO2 | cytosol | 2.3.1.41 | ERR1204023.contigs.RAST.CDS.2884 and ERR1204023.contigs.RAST.CDS.2887 | -
3OAR4M6: 4-methyl-3-oxo-hexanoyl-ACPNADP+ oxidoreductase | 4-methyl-3-oxo-hexanoyl-ACP + H+ + NADPH <=> 4-methyl-3-hydroxy-hexanoyl-ACP + NADP+ | cytosol | 1.1.1.100 | ERR1204023.contigs.RAST.CDS.2886 or ERR1204023.contigs.RAST.CDS.2487 or ERR1204023.contigs.RAST.CDS.2721 | -
3HAD4M6: 4-methyl-3-hydroxy-hexanoyl-ACP hydro-lyase | 4-methyl-3-hydroxy-hexanoyl-ACP => 4-methyl-trans-hex-2-enoyl-ACP + H2O | cytosol | 4.2.1.59 | - | -
EAR4M6: 4mthex2eACP[c][e]:nad[c]P+ oxidoreductase (A-specific) | 4-methyl-trans-hex-2-enoyl-ACP + H+ + NADPH => 4-methyl-hexanoyl-ACP + NADP+ | cytosol | 1.3.1.10 | - | -
3OAS4M6: 4-methyl-hexanoyl-ACPmalonyl-[acyl-carrier-protein] C-acyltransferase (decarboxylating) | 4-methyl-hexanoyl-ACP + H+ + Malonyl-[acyl-carrier protein] => 6-methyl-3-oxo-octanoyl-ACP + acyl carrier protein + CO2 | cytosol | 2.3.1.41 | ERR1204023.contigs.RAST.CDS.2887 and ERR1204023.contigs.RAST.CDS.2884 | -
3OAR6M8: 6-methyl-3-oxo-octanoyl-ACPNADP+ oxidoreductase | 6-methyl-3-oxo-octanoyl-ACP + H+ + NADPH <=> 6-methyl-3-hydroxy-octanoyl-ACP + NADP+ | cytosol | 1.1.1.100 | ERR1204023.contigs.RAST.CDS.2487 or ERR1204023.contigs.RAST.CDS.2886 or ERR1204023.contigs.RAST.CDS.2721 | -
3HAD6M8: 6-methyl-3-hydroxy-octanoyl-ACP hydro-lyase | 6-methyl-3-hydroxy-octanoyl-ACP => 6-methyl-trans-oct-2-enoyl-ACP + H2O | cytosol | 4.2.1.59 | - | -
EAR6M8x: 6-methyl-trans-oct-2-enoyl-ACPNAD+ oxidoreductase (A-specific) | 6-methyl-trans-oct-2-enoyl-ACP + H+ + NADH => 6-methyl-octanoyl-ACP + NAD+ | cytosol | 1.3.1.9 | - | -
3OAS6M8: 6-methyl-octanoyl-ACPmalonyl-[acyl-carrier-protein] C-acyltransferase (decarboxylating) | 6-methyl-octanoyl-ACP + H+ + Malonyl-[acyl-carrier protein] => 8-methyl-3-oxo-decanoyl-ACP + acyl carrier protein + CO2 | cytosol | 2.3.1.41 | ERR1204023.contigs.RAST.CDS.2887 and ERR1204023.contigs.RAST.CDS.2884 | -
3OAR8M10: 8-methyl-3-oxo-decanoyl-ACPNADP+ oxidoreductase | 8-methyl-3-oxo-decanoyl-ACP + H+ + NADPH <=> 8-methyl-3-hydroxy-decanoyl-ACP + NADP+ | cytosol | 1.1.1.100 | ERR1204023.contigs.RAST.CDS.2721 or ERR1204023.contigs.RAST.CDS.2487 or ERR1204023.contigs.RAST.CDS.2886 | -
3HAD8M10: 8-methyl-3-hydroxy-decanoyl-ACP hydro-lyase | 8-methyl-3-hydroxy-decanoyl-ACP => 8-methyl-trans-dec-2-enoyl-ACP + H2O | cytosol | 4.2.1.59 | - | -
EAR8M10x: 8-methyl-trans-dec-2-enoyl-ACPNAD+ oxidoreductase (A-specific) | 8-methyl-trans-dec-2-enoyl-ACP + H+ + NADH => 8-methyl-decanoyl-ACP + NAD+ | cytosol | 1.3.1.9 | - | -
3OAS8M10: 8-methyl-decanoyl-ACPmalonyl-[acyl-carrier-protein] C-acyltransferase (decarboxylating) | 8-methyl-decanoyl-ACP + H+ + Malonyl-[acyl-carrier protein] => 10-methyl-3-oxo-dodecanoyl-ACP + acyl carrier protein + CO2 | cytosol | 2.3.1.41 | ERR1204023.contigs.RAST.CDS.2884 and ERR1204023.contigs.RAST.CDS.2887 | -
3OAR10M12: 10-methyl-3-oxo-dodecanoyl-ACPNADP+ oxidoreductase | 10-methyl-3-oxo-dodecanoyl-ACP + H+ + NADPH <=> 10-methyl-3-hydroxy-dodecanoyl-ACP + NADP+ | cytosol | 1.1.1.100 | ERR1204023.contigs.RAST.CDS.2886 or ERR1204023.contigs.RAST.CDS.2487 or ERR1204023.contigs.RAST.CDS.2721 | -
3HAD10M12: 10-methyl-3-hydroxy-dodecanoyl-ACP hydro-lyase | 10-methyl-3-hydroxy-dodecanoyl-ACP => 10-methyl-trans-dodec-2-enoyl-ACP + H2O | cytosol | 4.2.1.59 | - | -
EAR10M12: 10mtddec2eACP[c][e]:nad[c]P+ oxidoreductase (A-specific) | 10-methyl-trans-dodec-2-enoyl-ACP + H+ + NADPH => 10-methyl-dodecanoyl-ACP + NADP+ | cytosol | 1.3.1.10 | - | -
3OAS10M12: 10-methyl-dodecanoyl-ACPmalonyl-[acyl-carrier-protein] C-acyltransferase (decarboxylating) | 10-methyl-dodecanoyl-ACP + H+ + Malonyl-[acyl-carrier protein] => 12-methyl-3-oxo-tetra-decanoyl-ACP + acyl carrier protein + CO2 | cytosol | 2.3.1.41 | ERR1204023.contigs.RAST.CDS.2884 and ERR1204023.contigs.RAST.CDS.2887 | -
3OAR12M14: 12-methyl-3-oxo-tetra-decanoyl-ACPNADP+ oxidoreductase | 12-methyl-3-oxo-tetra-decanoyl-ACP + H+ + NADPH <=> 12-methyl-3-hydroxy-tetra-decanoyl-ACP + NADP+ | cytosol | 1.1.1.100 | ERR1204023.contigs.RAST.CDS.2721 or ERR1204023.contigs.RAST.CDS.2886 or ERR1204023.contigs.RAST.CDS.2487 | -
3HAD12M14: 12-methyl-3-hydroxy-tetra-decanoyl-ACP hydro-lyase | 12-methyl-3-hydroxy-tetra-decanoyl-ACP => 12-methyl-trans-tetra-dec-2-enoyl-ACP + H2O | cytosol | 4.2.1.59 | - | -
EAR12M14x: 12-methyl-trans-tetra-dec-2-enoyl-ACPNAD+ oxidoreductase (A-specific) | 12-methyl-trans-tetra-dec-2-enoyl-ACP + H+ + NADH => 12-methyl-tetra-decanoyl-ACP + NAD+ | cytosol | 1.3.1.9 | - | -
3OAS12M14: 12-methyl-tetra-decanoyl-ACPmalonyl-[acyl-carrier-protein] C-acyltransferase (decarboxylating) | 12-methyl-tetra-decanoyl-ACP + H+ + Malonyl-[acyl-carrier protein] => 14-methyl-3-oxo-hexa-decanoyl-ACP + acyl carrier protein + CO2 | cytosol | 2.3.1.41 | ERR1204023.contigs.RAST.CDS.2887 and ERR1204023.contigs.RAST.CDS.2884 | -
3OAR14M16: 14-methyl-3-oxo-hexa-decanoyl-ACPNADP+ oxidoreductase | 14-methyl-3-oxo-hexa-decanoyl-ACP + H+ + NADPH <=> 14-methyl-3-hydroxy-hexa-decanoyl-ACP + NADP+ | cytosol | 1.1.1.100 | ERR1204023.contigs.RAST.CDS.2487 or ERR1204023.contigs.RAST.CDS.2886 or ERR1204023.contigs.RAST.CDS.2721 | -
3HAD14M16: 14-methyl-3-hydroxy-hexa-decanoyl-ACP hydro-lyase | 14-methyl-3-hydroxy-hexa-decanoyl-ACP => 14-methyl-trans-hexa-dec-2-enoyl-ACP + H2O | cytosol | 4.2.1.59 | - | -
EAR14M16: 14mtpalm2eACP[c][e]:nad[c]P+ oxidoreductase (A-specific) | 14-methyl-trans-hexa-dec-2-enoyl-ACP + H+ + NADPH => 14-methyl-hexa-decanoyl-ACP + NADP+ | cytosol | 1.3.1.10 | - | -
3OAS4M5: 4-methyl-pentanoyl-ACPmalonyl-[acyl-carrier-protein] C-acyltransferase (decarboxylating) | 4-methyl-pentanoyl-ACP + H+ + Malonyl-[acyl-carrier protein] => 6-methyl-3-oxo-heptanoyl-ACP + acyl carrier protein + CO2 | cytosol | 2.3.1.41 | ERR1204023.contigs.RAST.CDS.2884 and ERR1204023.contigs.RAST.CDS.2887 | -
3OAR6M7: 6-methyl-3-oxo-heptanoyl-ACPNADP+ oxidoreductase | 6-methyl-3-oxo-heptanoyl-ACP + H+ + NADPH <=> 6-methyl-3-hydroxy-heptanoyl-ACP + NADP+ | cytosol | 1.1.1.100 | ERR1204023.contigs.RAST.CDS.2721 or ERR1204023.contigs.RAST.CDS.2487 or ERR1204023.contigs.RAST.CDS.2886 | -
3OAS60: 3-oxoacyl-[acyl-carrier-protein] synthase (n-C6:0) | Butyryl-ACP (n-C4:0ACP) + H+ + Malonyl-[acyl-carrier protein] => 3-Oxohexanoyl-[acyl-carrier protein] + acyl carrier protein + CO2 | cytosol | 2.3.1.41 | ERR1204023.contigs.RAST.CDS.2884 and ERR1204023.contigs.RAST.CDS.2887 | -
3OAR60: 3-oxoacyl-[acyl-carrier-protein] reductase (n-C6:0) | 3-Oxohexanoyl-[acyl-carrier protein] + H+ + NADPH <=> (R)-3-Hydroxyhexanoyl-[acyl-carrier protein] + NADP+ | cytosol | 1.1.1.100 | ERR1204023.contigs.RAST.CDS.2721 or ERR1204023.contigs.RAST.CDS.2886 or ERR1204023.contigs.RAST.CDS.2487 | -
3OAS6M7: 6-methyl-heptanoyl-ACPmalonyl-[acyl-carrier-protein] C-acyltransferase (decarboxylating) | 6-methyl-heptanoyl-ACP + H+ + Malonyl-[acyl-carrier protein] => 8-methyl-3-oxo-nonanoyl-ACP + acyl carrier protein + CO2 | cytosol | 2.3.1.41 | ERR1204023.contigs.RAST.CDS.2884 and ERR1204023.contigs.RAST.CDS.2887 | -
3OAR8M9: 8-methyl-3-oxo-nonanoyl-ACPNADP+ oxidoreductase | 8-methyl-3-oxo-nonanoyl-ACP + H+ + NADPH <=> 8-methyl-3-hydroxy-nonanoyl-ACP + NADP+ | cytosol | 1.1.1.100 | ERR1204023.contigs.RAST.CDS.2886 or ERR1204023.contigs.RAST.CDS.2487 or ERR1204023.contigs.RAST.CDS.2721 | -
3OAS80: 3-oxoacyl-[acyl-carrier-protein] synthase (n-C8:0) | H+ + Hexanoyl-ACP (n-C6:0ACP) + Malonyl-[acyl-carrier protein] => 3-Oxooctanoyl-[acyl-carrier protein] + acyl carrier protein + CO2 | cytosol | 2.3.1.41 | ERR1204023.contigs.RAST.CDS.2887 and ERR1204023.contigs.RAST.CDS.2884 | -
3OAR80: 3-oxoacyl-[acyl-carrier-protein] reductase (n-C8:0) | 3-Oxooctanoyl-[acyl-carrier protein] + H+ + NADPH <=> (R)-3-Hydroxyoctanoyl-[acyl-carrier protein] + NADP+ | cytosol | 1.1.1.100 | ERR1204023.contigs.RAST.CDS.2721 or ERR1204023.contigs.RAST.CDS.2886 or ERR1204023.contigs.RAST.CDS.2487 | -
3OAS8M9: 8-methyl-nonanoyl-ACPmalonyl-[acyl-carrier-protein] C-acyltransferase (decarboxylating) | 8-methyl-nonanoyl-ACP + H+ + Malonyl-[acyl-carrier protein] => 10-methyl-3-oxo-undecanoyl-ACP + acyl carrier protein + CO2 | cytosol | 2.3.1.41 | ERR1204023.contigs.RAST.CDS.2884 and ERR1204023.contigs.RAST.CDS.2887 | -
3OAR10M11: 10-methyl-3-oxo-undecanoyl-ACPNADP+ oxidoreductase | 10-methyl-3-oxo-undecanoyl-ACP + H+ + NADPH <=> 10-methyl-3-hydroxy-undecanoyl-ACP + NADP+ | cytosol | 1.1.1.100 | ERR1204023.contigs.RAST.CDS.2886 or ERR1204023.contigs.RAST.CDS.2487 or ERR1204023.contigs.RAST.CDS.2721 | -
ECOAH1R: 3-hydroxyacyl-CoA ((R)-3-hydroxybutanoyl-CoA) | (R)-3-hydroxybutanoyl-CoA(4-) <=> crotonoyl-CoA(4-) + H2O | cytosol | 4.2.1.55 | ERR1204023.contigs.RAST.CDS.618 or ERR1204023.contigs.RAST.CDS.2310 | -
FACOAL140i: Fatty-Acid- Coenzyme A Ligase (Tetradecanoate) | ATP + CoA + tetradecanoate (n-C14:0) => AMP + Diphosphate + Tetradecanoyl-CoA (n-C14:0CoA) | cytosol | 6.2.1.3 | ERR1204023.contigs.RAST.CDS.1273 or ERR1204023.contigs.RAST.CDS.1269 | -
FACOAL160i: C160 Fatty Acid Activation | ATP + CoA + Hexadecanoate (n-C16:0) => AMP + Palmitoyl-CoA (n-C16:0CoA) + Diphosphate | cytosol | 6.2.1.3 | ERR1204023.contigs.RAST.CDS.1273 or ERR1204023.contigs.RAST.CDS.1269 | -
FACOAL161: Fatty-Acid- Coenzyme A Ligase (Hexadecenoate) | ATP + CoA + Hexadecenoate (n-C16:1) <=> AMP + Hexadecenoyl-CoA (n-C16:1CoA) + Diphosphate | cytosol | - | ERR1204023.contigs.RAST.CDS.1273 or ERR1204023.contigs.RAST.CDS.1269 | -
FACOAL180i: C180 Fatty Acid Activation | ATP + CoA + octadecanoate (n-C18:0) => AMP + Diphosphate + Stearoyl-CoA (n-C18:0CoA) | cytosol | 6.2.1.3 | ERR1204023.contigs.RAST.CDS.1269 or ERR1204023.contigs.RAST.CDS.1273 | -
FACOAL181i: C181 Fatty Acid Activation | ATP + CoA + octadecenoate (n-C18:1) => AMP + Octadecenoyl-CoA (n-C18:1CoA) + Diphosphate | cytosol | 6.2.1.3 | ERR1204023.contigs.RAST.CDS.1273 or ERR1204023.contigs.RAST.CDS.1269 | -
FACOALAI15: fatty-acid--CoA ligase (ANTEISO15) | ATP + CoA + Fatty acid (Anteiso-C15:0) <=> fa4coa,Anteiso-C15:0 CoA Anteisopentadecanoyl-CoA + AMP + Diphosphate | cytosol | 6.2.1.3 | ERR1204023.contigs.RAST.CDS.1269 or ERR1204023.contigs.RAST.CDS.1273 | -
FACOALAI17: fatty-acid--CoA ligase (ANTEISO17) | ATP + CoA + Fatty acid (Anteiso-C17:0) <=> fa12coa,Anteiso-C17:0 CoA Anteisoheptadecanoyl-CoA + AMP + Diphosphate | cytosol | 6.2.1.3 | ERR1204023.contigs.RAST.CDS.1269 or ERR1204023.contigs.RAST.CDS.1273 | -
FACOALI14: fatty-acid--CoA ligase (ISO14) | ATP + CoA + Fatty acid (Iso-C14:0) <=> AMP + fa1coa,Iso-C14:0 CoA Isotetradecanoyl-CoA + Diphosphate | cytosol | 6.2.1.3 | ERR1204023.contigs.RAST.CDS.1269 or ERR1204023.contigs.RAST.CDS.1273 | -
FACOALI15: fatty-acid--CoA ligase (ISO15) | ATP + CoA + Fatty acid (Iso-C15:0) <=> AMP + fa3coa,Iso-C15:0 CoA Isopentadecanoyl-CoA + Diphosphate | cytosol | 6.2.1.3 | ERR1204023.contigs.RAST.CDS.1269 or ERR1204023.contigs.RAST.CDS.1273 | -
FACOALI16: fatty-acid--CoA ligase (ISO16) | ATP + CoA + Fatty acid (iso-C16:0) <=> AMP + fa6coa,Iso-C16:0 CoA Isohexadecanoyl-CoA + Diphosphate | cytosol | 6.2.1.3 | ERR1204023.contigs.RAST.CDS.1273 or ERR1204023.contigs.RAST.CDS.1269 | -
FACOALI17: fatty-acid--CoA ligase (ISO17) | ATP + CoA + Fatty acid (Iso-C17:0) <=> AMP + fa11coa, Iso-C17:0 CoA Isoheptadecanoyl-CoA + Diphosphate | cytosol | 6.2.1.3 | ERR1204023.contigs.RAST.CDS.1269 or ERR1204023.contigs.RAST.CDS.1273 | -
HACD1: 3-hydroxyacyl-CoA dehydrogenase (acetoacetyl-CoA) | Acetoacetyl-CoA + H+ + NADH <=> (S)-3-hydroxybutanoyl-CoA(4-) + NAD+ | cytosol | 1.1.1.35 | ERR1204023.contigs.RAST.CDS.2314 and unknown gene | -
HACD2: 3-hydroxyacyl-CoA dehydrogenase (3-oxohexanoyl-CoA) | 3-Oxohexanoyl-CoA + H+ + NADH <=> (S)-3-Hydroxyhexanoyl-CoA + NAD+ | cytosol | 1.1.1.35 | ERR1204023.contigs.RAST.CDS.2314 and unknown gene | -
HACD3: 3-hydroxyacyl-CoA dehydrogenase (3-oxooctanoyl-CoA) | 3-Oxooctanoyl-CoA + H+ + NADH <=> (S)-3-Hydroxyoctanoyl-CoA + NAD+ | cytosol | 1.1.1.35 | unknown gene and ERR1204023.contigs.RAST.CDS.2314 | -
HACD4: 3-hydroxyacyl-CoA dehydrogenase (3-oxodecanoyl-CoA) | 3-Oxodecanoyl-CoA + H+ + NADH <=> (S)-3-Hydroxydecanoyl-CoA + NAD+ | cytosol | 1.1.1.35 | unknown gene and ERR1204023.contigs.RAST.CDS.2314 | -
HACD5: 3-hydroxyacyl-CoA dehydrogenase (3-oxododecanoyl-CoA) | 3-Oxododecanoyl-CoA + H+ + NADH <=> (S)-3-Hydroxydodecanoyl-CoA + NAD+ | cytosol | 1.1.1.35 | unknown gene and ERR1204023.contigs.RAST.CDS.2314 | -
HACD6: 3-hydroxyacyl-CoA dehydrogenase (3-oxotetradecanoyl-CoA) | 3-Oxotetradecanoyl-CoA + H+ + NADH <=> (S)-3-Hydroxytetradecanoyl-CoA + NAD+ | cytosol | 1.1.1.35 | ERR1204023.contigs.RAST.CDS.2314 and unknown gene | -
HACD7: 3-hydroxyacyl-CoA dehydrogenase (3-oxohexadecanoyl-CoA) | 3-oxopalmitoyl-CoA(4-) + H+ + NADH <=> (S)-3-Hydroxyhexadecanoyl-CoA + NAD+ | cytosol | 1.1.1.35 | ERR1204023.contigs.RAST.CDS.2314 and unknown gene | -
HACD9: 3-hydroxyacyl-CoA dehydrogenase (2-Methylacetoacetyl-CoA) | (2S,3S)-3-hydroxy-2-methylbutanoyl-CoA(4-) + NAD+ <=> 2-methylacetoacetyl-CoA(4-) + H+ + NADH | cytosol | 1.1.1.35 | ERR1204023.contigs.RAST.CDS.2314 and unknown gene | -
HADPCOADH3: 3-hydroxyadipyl-CoA dehydrogenase (NADH) | (3S)-3-Hydroxyadipyl-CoA + NAD+ => H+ + NADH + 3-Oxoadipyl-CoA | cytosol | 1.1.1.35 | ERR1204023.contigs.RAST.CDS.2314 and unknown gene | -
KAS14: beta-ketoacyl-ACP synthase | Acetyl-ACP + H+ + Malonyl-[acyl-carrier protein] => acyl carrier protein + Acetoacetyl-ACP + CO2 | cytosol | 2.3.1.41 | ERR1204023.contigs.RAST.CDS.2884 and ERR1204023.contigs.RAST.CDS.2887 | -
3OAR40: 3-oxoacyl-[acyl-carrier-protein] reductase (n-C4:0) | Acetoacetyl-ACP + H+ + NADPH <=> (3R)-3-Hydroxyacyl-[acyl-carrier protein] + NADP+ | cytosol | 1.1.1.100 | ERR1204023.contigs.RAST.CDS.2721 or ERR1204023.contigs.RAST.CDS.2886 or ERR1204023.contigs.RAST.CDS.2487 | -